A KEGG organism pathway
Organism: Sinorhizobium sp. CCBAU 05631 (Prokaryotes > Bacteria > Alphaproteobacteria > Sinorhizobium) (part 2 of 3)
Genes are placed on KEGG's reference pathway by orthology. The organism may not use every step.

Reaction sequence 18 (genes listed for only part of it):
Step 1: Chorismate <=> 4-Hydroxybenzoate. Reaction R01302. No gene is listed for this step.
Step 2: 4-Hydroxybenzoate + all-trans-Polyprenyl diphosphate <=> 4-Hydroxy-3-polyprenylbenzoate. all-trans-Polyprenyl diphosphate + 4-Hydroxybenzoate <=> 4-Hydroxy-3-polyprenylbenzoate + Diphosphate (R05000, EC 2.5.1.39). Catalysed by 4-hydroxybenzoate polyprenyltransferase: SS05631_c05710.
Step 3: 4-Hydroxy-3-polyprenylbenzoate <=> 2-Polyprenylphenol. 2-Polyprenylphenol + CO2 <=> 4-Hydroxy-3-polyprenylbenzoate (R04985, EC 4.1.1.98). Catalysed by 4-hydroxy-3-polyprenylbenzoate decarboxylase: SS05631_a43970; flavin prenyltransferase: SS05631_a43980.
Step 4: 2-Polyprenylphenol <=> 2-Polyprenyl-6-hydroxyphenol. 2-Polyprenylphenol + Prephenate + Acceptor <=> 2-Polyprenyl-6-hydroxyphenol + Phenylpyruvate + CO2 + Reduced acceptor (R13439, EC 1.97.1.15). Catalysed by 2-(all-trans-polyprenyl)phenol 6-hydroxylase (prephenate) UbiU: SS05631_a43950; 2-(all-trans-polyprenyl)phenol 6-hydroxylase (prephenate) UbiV: SS05631_a43940.
Step 5: 2-Polyprenyl-6-hydroxyphenol <=> 2-Polyprenyl-6-methoxyphenol. 2-Polyprenyl-6-hydroxyphenol + S-Adenosyl-L-methionine <=> 2-Polyprenyl-6-methoxyphenol + S-Adenosyl-L-homocysteine (R08769, EC 2.1.1.222). Catalysed by 2-polyprenyl-6-hydroxyphenyl methylase / 3-demethylubiquinone-9 3-methyltransferase: SS05631_c29940.
Step 6: 2-Polyprenyl-6-methoxyphenol <=> 2-Methoxy-6-all-trans-polyprenyl-1,4-benzoquinol. 2-Polyprenyl-6-methoxyphenol + Prephenate + Acceptor <=> 2-Methoxy-6-all-trans-polyprenyl-1,4-benzoquinol + Phenylpyruvate + CO2 + Reduced acceptor (R13440, EC 1.97.1.15). Catalysed by 2-(all-trans-polyprenyl)phenol 6-hydroxylase (prephenate) UbiU: SS05631_a43950; 2-(all-trans-polyprenyl)phenol 6-hydroxylase (prephenate) UbiV: SS05631_a43940.
Step 7: 2-Methoxy-6-all-trans-polyprenyl-1,4-benzoquinol <=> 5-Methoxy-2-methyl-3-(all-trans-polyprenyl)benzene-1,4-diol. S-Adenosyl-L-methionine + 2-Methoxy-6-all-trans-polyprenyl-1,4-benzoquinol <=> S-Adenosyl-L-homocysteine + 5-Methoxy-2-methyl-3-(all-trans-polyprenyl)benzene-1,4-diol (R09737, EC 2.1.1.201). Catalysed by demethylmenaquinone methyltransferase / 2-methoxy-6-polyprenyl-1,4-benzoquinol methylase: SS05631_c41550.
Step 8: 5-Methoxy-2-methyl-3-(all-trans-polyprenyl)benzene-1,4-diol <=> 3-Demethylubiquinol. 5-Methoxy-2-methyl-3-(all-trans-polyprenyl)benzene-1,4-diol + Prephenate + Acceptor <=> 3-Demethylubiquinol + Phenylpyruvate + CO2 + Reduced acceptor (R13441, EC 1.97.1.15). Catalysed by 2-(all-trans-polyprenyl)phenol 6-hydroxylase (prephenate) UbiU: SS05631_a43950; 2-(all-trans-polyprenyl)phenol 6-hydroxylase (prephenate) UbiV: SS05631_a43940.
Step 9: 3-Demethylubiquinol <=> Ubiquinol. S-Adenosyl-L-methionine + 3-Demethylubiquinol <=> S-Adenosyl-L-homocysteine + Ubiquinol (R12657, EC 2.1.1.64). Catalysed by 2-polyprenyl-6-hydroxyphenyl methylase / 3-demethylubiquinone-9 3-methyltransferase: SS05631_c29940.

Reaction sequence 19 (genes listed for only part of it):
Step 1: L-Glutamyl-tRNA(Glu) <=> (S)-4-Amino-5-oxopentanoate. Reaction R04109. No gene is listed for this step.
Step 2: (S)-4-Amino-5-oxopentanoate <=> 5-Aminolevulinate. Reaction R02272. No gene is listed for this step.
Step 3: 5-Aminolevulinate <=> Porphobilinogen. Reaction R00036 (SS05631_c09430), as in step 4 of reaction sequence 16.
Step 4: Porphobilinogen <=> Hydroxymethylbilane. Reaction R00084 (SS05631_c35160), as in step 5 of reaction sequence 16.
Step 5: Hydroxymethylbilane <=> Uroporphyrinogen III. Reaction R03165 (SS05631_c35170), as in step 6 of reaction sequence 16.
Step 6: Uroporphyrinogen III <=> Precorrin 2. 2 S-Adenosyl-L-methionine + Uroporphyrinogen III <=> 2 S-Adenosyl-L-homocysteine + Precorrin 2 (R03194, EC 2.1.1.107). Catalysed by uroporphyrin-III C-methyltransferase / precorrin-2 dehydrogenase / sirohydrochlorin ferrochelatase: SS05631_b60560, SS05631_c12500; uroporphyrin-III C-methyltransferase: SS05631_c19820.
Step 7: Precorrin 2 <=> Sirohydrochlorin. Precorrin 2 + NAD+ <=> Sirohydrochlorin + NADH + H+ (R03947, EC 1.3.1.76). Catalysed by uroporphyrin-III C-methyltransferase / precorrin-2 dehydrogenase / sirohydrochlorin ferrochelatase: SS05631_b60560, SS05631_c12500.
Step 8: Sirohydrochlorin <=> Siroheme. Siroheme + 2 H+ <=> Fe2+ + Sirohydrochlorin (R02864, EC 4.99.1.4). Catalysed by uroporphyrin-III C-methyltransferase / precorrin-2 dehydrogenase / sirohydrochlorin ferrochelatase: SS05631_b60560, SS05631_c12500.

Reaction sequence 20 (genes listed for only part of it):
Step 1: Ammonia <=> L-Glutamine. ATP + L-Glutamate + Ammonia <=> ADP + Orthophosphate + L-Glutamine (R00253, EC 6.3.1.2). Catalysed by glutamine synthetase: SS05631_b54030, SS05631_c03680, SS05631_c14750, SS05631_c22880.
Step 2: L-Glutamine <=> Carbamoyl phosphate. 2 ATP + L-Glutamine + HCO3- + H2O <=> 2 ADP + Orthophosphate + L-Glutamate + Carbamoyl phosphate (R00575, EC 6.3.5.5). Catalysed by carbamoyl-phosphate synthase large subunit: SS05631_b59980, SS05631_c17350; carbamoyl-phosphate synthase small subunit: SS05631_c23880.
Step 3: Carbamoyl phosphate <=> L-Citrulline. Carbamoyl phosphate + L-Ornithine <=> Orthophosphate + L-Citrulline (R01398, EC 2.1.3.3). Catalysed by ornithine carbamoyltransferase: SS05631_b63740, SS05631_c01400, SS05631_c16920.
Step 4: L-Citrulline <=> N-(L-Arginino)succinate. ATP + L-Citrulline + L-Aspartate <=> AMP + Diphosphate + N-(L-Arginino)succinate (R01954, EC 6.3.4.5). Catalysed by argininosuccinate synthase: SS05631_c36300.
Step 5: N-(L-Arginino)succinate <=> L-Arginine. N-(L-Arginino)succinate <=> Fumarate + L-Arginine (R01086, EC 4.3.2.1). Catalysed by argininosuccinate lyase: SS05631_c30580.
Step 6: L-Arginine <=> CO2 + Ammonia. Reaction R13308. No gene is listed for this step.

Reaction sequence 21 (genes listed for only part of it):
Step 1: L-Valine <=> 3-Methyl-2-oxobutanoic acid. Reaction R01214 (SS05631_c07030, SS05631_c39830), as in step 5 of reaction sequence 1.
Step 2: 3-Methyl-2-oxobutanoic acid <=> 2-Dehydropantoate. 5,10-Methylenetetrahydrofolate + 3-Methyl-2-oxobutanoic acid + H2O <=> Tetrahydrofolate + 2-Dehydropantoate (R01226, EC 2.1.2.11). Catalysed by 3-methyl-2-oxobutanoate hydroxymethyltransferase: SS05631_b56810, SS05631_c22350.
Step 3: 2-Dehydropantoate <=> (R)-Pantoate. Reaction R02472. No gene is listed for this step.
Step 4: New starting compound: L-Aspartate <=> beta-Alanine. L-Aspartate <=> beta-Alanine + CO2 (R00489, EC 4.1.1.11). Catalysed by aspartate 1-decarboxylase: SS05631_a48830, SS05631_b59260.
Step 5: (R)-Pantoate + beta-Alanine <=> Pantothenate. ATP + (R)-Pantoate + beta-Alanine <=> AMP + Diphosphate + Pantothenate (R02473, EC 6.3.2.1). Catalysed by pantoate--beta-alanine ligase: SS05631_c22360.

Further reactions:
  7,9,12-Octaketide intermediate 3 <=> Octaketide bicyclic intermediate. 7,9,12-Octaketide intermediate 3 <=> Octaketide bicyclic intermediate + H2O (R09305, EC 4.-.-.-). Catalysed by cyclase: SS05631_b50190.
  Geranylgeranyl diphosphate <=> Prephytoene diphosphate. 2 Geranylgeranyl diphosphate <=> Diphosphate + Prephytoene diphosphate (R02065, EC 2.5.1.32). Catalysed by 15-cis-phytoene synthase: SS05631_c13270.
  Prephytoene diphosphate <=> 15-cis-Phytoene. Prephytoene diphosphate <=> Diphosphate + 15-cis-Phytoene (R04218, EC 2.5.1.32). Catalysed by 15-cis-phytoene synthase: SS05631_c13270.
  Acetyl-CoA <=> Acetoacetyl-CoA. 2 Acetyl-CoA <=> CoA + Acetoacetyl-CoA (R00238, EC 2.3.1.9). Catalysed by acetyl-CoA C-acetyltransferase: SS05631_a46630, SS05631_c01590, SS05631_c05960, SS05631_c27950, SS05631_c36820.
  trans-Anhydromevalonate 5-phosphate <=> Isopentenyl phosphate. trans-Anhydromevalonate 5-phosphate <=> Isopentenyl phosphate + CO2 (R12895, EC 4.1.1.126). Catalysed by flavin prenyltransferase: SS05631_a43980.
  (5S,6S)-6-Amino-5-hydroxycyclohexa-1,3-diene-1-carboxylate <=> (1R,6S)-6-Amino-5-oxocyclohex-2-ene-1-carboxylate (R09707, EC 5.3.3.17). Catalysed by trans-2,3-dihydro-3-hydroxyanthranilate isomerase: SS05631_c20920, SS05631_c32190.
  Demethylmenaquinol <=> Menaquinol. Demethylmenaquinol + S-Adenosyl-L-methionine <=> Menaquinol + S-Adenosyl-L-homocysteine (R09736, EC 2.1.1.163). Catalysed by demethylmenaquinone methyltransferase / 2-methoxy-6-polyprenyl-1,4-benzoquinol methylase: SS05631_c41550.
  2-Polyprenyl-6-methoxyphenol <=> 2-Methoxy-6-all-trans-polyprenyl-1,4-benzoquinol. 2-Polyprenyl-6-methoxyphenol + Oxygen <=> 2-Methoxy-6-all-trans-polyprenyl-1,4-benzoquinol + H2O (R12658, EC 1.14.13.-). Catalysed by 2-octaprenyl-6-methoxyphenol hydroxylase: SS05631_c14450, SS05631_c36100.
  D-Fructose 6-phosphate <=> D-Mannose 6-phosphate. D-Mannose 6-phosphate <=> D-Fructose 6-phosphate (R00772, EC 5.3.1.8). Catalysed by mannose-6-phosphate isomerase: SS05631_a42900.
  D-Mannose 6-phosphate <=> D-Mannose 1-phosphate (R01818, EC 5.4.2.8). Catalysed by phosphomannomutase: SS05631_a45100; phosphomannomutase / phosphoglucomutase: SS05631_b58000, SS05631_c13920.
  D-Mannose 1-phosphate <=> GDP-mannose. GTP + D-Mannose 1-phosphate <=> Diphosphate + GDP-mannose (R00885, EC 2.7.7.13). Catalysed by mannose-1-phosphate guanylyltransferase: SS05631_a45090.
  L-Galactose <=> L-Galactono-1,4-lactone. L-Galactose + NAD+ <=> L-Galactono-1,4-lactone + NADH + H+ (R07675, EC 1.1.1.122). Catalysed by D-threo-aldose 1-dehydrogenase: SS05631_c37890.
  Glycine <=> 5-Aminolevulinate. Succinyl-CoA + Glycine <=> 5-Aminolevulinate + CoA + CO2 (R00830, EC 2.3.1.37). Catalysed by 5-aminolevulinate synthase: SS05631_c34370.
  Anthraniloyl-CoA <=> 2-Methylquinolin-4-ol. Anthraniloyl-CoA + 2 Malonyl-CoA <=> 2-Methylquinolin-4-ol + 3 CO2 + 3 CoA (R12049, EC 2.3.1.-). Catalysed by acyl carrier protein: SS05631_c02300, SS05631_c08740.
  Indoleglycerol phosphate <=> Indole. Indoleglycerol phosphate <=> Indole + D-Glyceraldehyde 3-phosphate (R02340, EC 4.2.1.20). Catalysed by tryptophan synthase alpha chain: SS05631_c38010; tryptophan synthase beta chain: SS05631_c38000.
  L-Methionine <=> S-Adenosyl-L-methionine. Orthophosphate + Diphosphate + S-Adenosyl-L-methionine <=> ATP + L-Methionine + H2O (R00177, EC 2.5.1.6). Catalysed by S-adenosylmethionine synthetase: SS05631_c00520.
  L-Tryptophan <=> 7-Chloro-L-tryptophan. L-Tryptophan + FADH2 + Cl- + Oxygen + H+ <=> 7-Chloro-L-tryptophan + FAD + 2 H2O (R09570, EC 1.14.19.9). Catalysed by tryptophan 7-halogenase: SS05631_a45620.
  dTDP-4-oxo-6-deoxy-D-glucose <=> dTDP-4-dehydro-beta-L-rhamnose (R06514, EC 5.1.3.13). Catalysed by dTDP-4-dehydrorhamnose 3,5-epimerase: SS05631_c25450.
  L-Arogenate <=> L-Phenylalanine. L-Arogenate <=> L-Phenylalanine + H2O + CO2 (R00691, EC 4.2.1.51). Catalysed by prephenate dehydratase: SS05631_c39870.
  3-Dehydroshikimate <=> 3,4-Dihydroxybenzoate. 3-Dehydroshikimate <=> 3,4-Dihydroxybenzoate + H2O (R01627, EC 4.2.1.118). Catalysed by 3-dehydroshikimate dehydratase: SS05631_b49810, SS05631_b64220.
  L-Glutamate + L-Cysteine => gamma-L-Glutamyl-L-cysteine. ATP + L-Glutamate + L-Cysteine <=> ADP + Orthophosphate + gamma-L-Glutamyl-L-cysteine (R00894, EC 6.3.2.2). Catalysed by glutamate---cysteine ligase: SS05631_c04720.
  trans,trans-Farnesyl diphosphate <=> di-trans,poly-cis-Undecaprenyl diphosphate. trans,trans-Farnesyl diphosphate + 8 Isopentenyl diphosphate <=> di-trans,poly-cis-Undecaprenyl diphosphate + 8 Diphosphate (R06447, EC 2.5.1.31). Catalysed by undecaprenyl diphosphate synthase: SS05631_c12820.
  trans,trans-Farnesyl diphosphate <=> all-trans-Octaprenyl diphosphate. trans,trans-Farnesyl diphosphate + 5 Isopentenyl diphosphate <=> all-trans-Octaprenyl diphosphate + 5 Diphosphate (R09248, EC 2.5.1.90). Catalysed by octaprenyl-diphosphate synthase: SS05631_c05500.
  Acyl-carrier protein + Malonyl-CoA <=> Malonyl-[acyl-carrier protein]. Malonyl-CoA + Acyl-carrier protein <=> CoA + Malonyl-[acyl-carrier protein] (R01626, EC 2.3.1.39). Catalysed by [acyl-carrier-protein] S-malonyltransferase: SS05631_c08720.
  Acetyl-CoA <=> Malonyl-CoA. ATP + Acetyl-CoA + HCO3- <=> ADP + Orthophosphate + Malonyl-CoA (R00742, EC 6.4.1.2). Catalysed by acetyl-CoA carboxylase, biotin carboxylase subunit: SS05631_c10800; acetyl-CoA carboxylase carboxyl transferase subunit alpha: SS05631_c30930; acetyl-CoA carboxylase carboxyl transferase subunit beta: SS05631_c38020; acetyl-CoA carboxylase biotin carboxyl carrier protein: SS05631_c10810.
  Acetaldehyde <=> Acetate. Acetaldehyde + NAD+ + H2O <=> Acetate + NADH + H+ (R00710, EC 1.2.1.3). Catalysed by aldehyde dehydrogenase (NAD+): SS05631_a47330, SS05631_b58840, SS05631_b61420, SS05631_c18770, SS05631_c26510, SS05631_c28410.
  Acetate <=> Acetyl-CoA. ATP + Acetate + CoA <=> AMP + Diphosphate + Acetyl-CoA (R00235, EC 6.2.1.1). Catalysed by acetyl-CoA synthetase: SS05631_c30100, SS05631_c37500.
  cis-beta-D-Glucosyl-2-hydroxycinnamate <=> cis-2-Hydroxycinnamate. cis-beta-D-Glucosyl-2-hydroxycinnamate + H2O <=> cis-2-Hydroxycinnamate + D-Glucose (R04998, EC 3.2.1.21). Catalysed by beta-glucosidase: SS05631_c27470.
  Acetaldehyde <=> Acetate. Acetaldehyde + NADP+ + H2O <=> Acetate + NADPH + H+ (R00711, EC 1.2.1.-). Catalysed by aldehyde dehydrogenase: SS05631_c24200.
  Malonyl-CoA <=> Dodecanoyl-[acyl-carrier protein]. Malonyl-CoA + Acetyl-CoA <=> Dodecanoyl-[acyl-carrier protein] (R11671). Catalysed by 3-oxoacyl-[acyl-carrier protein] reductase: SS05631_b50730, SS05631_b51960, SS05631_b58590, SS05631_c08730, SS05631_c34590; enoyl-[acyl-carrier protein] reductase I: SS05631_c06130, SS05631_c20910, SS05631_c40510; [acyl-carrier-protein] S-malonyltransferase: SS05631_c08720.
  L-Aspartate <=> Oxaloacetate. L-Aspartate + 2-Oxoglutarate <=> Oxaloacetate + L-Glutamate (R00355, EC 2.6.1.1). Catalysed by aspartate aminotransferase: SS05631_a49040, SS05631_b59400, SS05631_c23920, SS05631_c37120.
  Oxaloacetate <=> Phosphoenolpyruvate. ATP + Oxaloacetate <=> ADP + Phosphoenolpyruvate + CO2 (R00341, EC 4.1.1.49). Catalysed by phosphoenolpyruvate carboxykinase (ATP): SS05631_c38160.
  Pyruvate <=> Phosphoenolpyruvate. ATP + Pyruvate <=> ADP + Phosphoenolpyruvate (R00200, EC 2.7.1.40). Catalysed by pyruvate kinase: SS05631_c32450.
  Pyruvate <=> Acetyl-CoA. Pyruvate + CoA + NAD+ <=> Acetyl-CoA + CO2 + NADH + H+ (R00209, EC 1.2.1.104). Catalysed by pyruvate dehydrogenase E1 component subunit alpha: SS05631_c12260; pyruvate dehydrogenase E1 component subunit beta: SS05631_c12270; dihydrolipoyl dehydrogenase: SS05631_c12310, SS05631_c27940, SS05631_c34910; pyruvate dehydrogenase E2 component (dihydrolipoyllysine-residue acetyltransferase): SS05631_c12280.
  4-Coumarate <=> 4-Hydroxystyrene. 4-Coumarate <=> 4-Hydroxystyrene + CO2 (R02952, EC 4.1.1.102). Catalysed by flavin prenyltransferase: SS05631_a43980.
  Sinapyl alcohol <=> Syringyl lignin (R03919, EC 1.11.1.21). Catalysed by catalase-peroxidase: SS05631_b59200.
  Dopamine <=> 3,4-Dihydroxyphenylacetaldehyde. Dopamine + H2O + Oxygen <=> 3,4-Dihydroxyphenylacetaldehyde + Ammonia + Hydrogen peroxide (R04300, EC 1.4.3.21). Catalysed by primary-amine oxidase: SS05631_c26790.
  L-Tyrosine <=> 3-(4-Hydroxyphenyl)pyruvate. L-Tyrosine + 2-Oxoglutarate <=> 3-(4-Hydroxyphenyl)pyruvate + L-Glutamate (R00734, EC 2.6.1.1, 2.6.1.57, 2.6.1.9). Catalysed by aspartate aminotransferase: SS05631_a49040, SS05631_b59400, SS05631_c23920, SS05631_c37120; histidinol-phosphate aminotransferase: SS05631_a45900, SS05631_c07880, SS05631_c30740, SS05631_c36900; aromatic-amino-acid transaminase: SS05631_c40860.
  Coniferyl alcohol <=> Guaiacyl lignin (R02596, EC 1.11.1.21). Catalysed by catalase-peroxidase: SS05631_b59200.
  4-Coumaryl alcohol <=> p-Hydroxyphenyl lignin (R04007, EC 1.11.1.21). Catalysed by catalase-peroxidase: SS05631_b59200.
  Dimethylallyl diphosphate <=> tRNA containing 6-isopentenyladenosine. Dimethylallyl diphosphate + tRNA adenine <=> Diphosphate + tRNA containing 6-isopentenyladenosine (R01122, EC 2.5.1.75). Catalysed by tRNA dimethylallyltransferase: SS05631_c21810.
  Dimethylallyl diphosphate <=> 1-Hydroxy-2-methyl-2-butenyl 4-diphosphate. Dimethylallyl diphosphate + 2 Oxidized ferredoxin + H2O <=> 1-Hydroxy-2-methyl-2-butenyl 4-diphosphate + 2 Reduced ferredoxin + 2 H+ (R08210, EC 1.17.7.4). Catalysed by 4-hydroxy-3-methylbut-2-en-1-yl diphosphate reductase: SS05631_c06310.
  Menaquinone <=> Menaquinol. Menaquinone + H+ + NADH <=> Menaquinol + NAD+ (R02964, EC 1.6.5.2). Catalysed by NAD(P)H dehydrogenase (quinone): SS05631_c40770; NAD(P)H dehydrogenase (quinone): SS05631_c21490.
  Isochorismate <=> Salicylate. Isochorismate <=> Salicylate + Pyruvate (R06602, EC 4.2.99.21). Catalysed by isochorismate pyruvate lyase: SS05631_c01830.
  Phylloquinol <=> Phylloquinone. Phylloquinone + NADH + H+ <=> Phylloquinol + NAD+ (R03816, EC 1.6.5.2). Catalysed by NAD(P)H dehydrogenase (quinone): SS05631_c40770; NAD(P)H dehydrogenase (quinone): SS05631_c21490.
  Diacetyl <=> (S)-Acetoin. Diacetyl + NADH + H+ <=> (S)-Acetoin + NAD+ (R09078, EC 1.1.1.304). Catalysed by meso-butanediol dehydrogenase / (S,S)-butanediol dehydrogenase / diacetyl reductase: SS05631_b51990.
  2-Oxoglutarate <=> Succinyl-CoA. 2-Oxoglutarate + CoA + NAD+ <=> Succinyl-CoA + CO2 + NADH + H+ (R08549, EC 1.2.1.105). Catalysed by 2-oxoglutarate dehydrogenase E1 component: SS05631_c34960; dihydrolipoyl dehydrogenase: SS05631_c12310, SS05631_c27940, SS05631_c34910; 2-oxoglutarate dehydrogenase E2 component (dihydrolipoamide succinyltransferase): SS05631_b60480, SS05631_c34950.
  L-Glutamate <=> 2-Oxoglutarate. 2 L-Glutamate + NADP+ <=> L-Glutamine + 2-Oxoglutarate + NADPH + H+ (R00114, EC 1.4.1.13). Catalysed by glutamate synthase (NADPH) large chain: SS05631_c32780; glutamate synthase (NADPH) small chain: SS05631_c32770.
  L-Glutamate <=> L-Glutamyl 5-phosphate. ATP + L-Glutamate <=> ADP + L-Glutamyl 5-phosphate (R00239, EC 2.7.2.11). Catalysed by glutamate 5-kinase: SS05631_c35750.
  L-Glutamate <=> N-Acetyl-L-glutamate. Acetyl-CoA + L-Glutamate <=> CoA + N-Acetyl-L-glutamate (R00259, EC 2.3.1.1). Catalysed by glutamate N-acetyltransferase / amino-acid N-acetyltransferase: SS05631_c30040.
  N-Acetyl-L-glutamate <=> N-Acetyl-L-glutamate 5-phosphate. ATP + N-Acetyl-L-glutamate <=> ADP + N-Acetyl-L-glutamate 5-phosphate (R02649, EC 2.7.2.8). Catalysed by acetylglutamate kinase: SS05631_c00780.
  L-Glutamate + L-Aspartate 4-semialdehyde <=> 2-Oxoglutarate + L-2,4-Diaminobutanoate (R06977, EC 2.6.1.76). Catalysed by diaminobutyrate-2-oxoglutarate transaminase: SS05631_a47340, SS05631_a47500, SS05631_a47610.
  Uroporphyrinogen I <=> Coproporphyrinogen I. Uroporphyrinogen I <=> Coproporphyrinogen I + 4 CO2 (R04972, EC 4.1.1.37). Catalysed by uroporphyrinogen decarboxylase: SS05631_c37690.
  Heme <=> Heme O. Heme + H2O + trans,trans-Farnesyl diphosphate <=> Heme O + Diphosphate (R07411, EC 2.5.1.141). Catalysed by heme o synthase: SS05631_c06230.
  Heme O <=> Heme A. Heme O + H2O + 2 Acceptor <=> Heme A + 2 Reduced acceptor (R07412, EC 1.17.99.9). Catalysed by heme a synthase: SS05631_c09860.
  Heme <=> Biliverdin-IX-delta. Heme + 3 Reduced acceptor + 3 Oxygen <=> Biliverdin-IX-delta + CO + Fe2+ + 3 Acceptor + 3 H2O (R11816, EC 1.14.99.58). Catalysed by heme oxygenase (biliverdin-IX-beta and delta-forming): SS05631_c24710.
  3-Phospho-D-glycerate <=> 3-Phospho-D-glyceroyl phosphate. ATP + 3-Phospho-D-glycerate <=> ADP + 3-Phospho-D-glyceroyl phosphate (R01512, EC 2.7.2.3). Catalysed by phosphoglycerate kinase: SS05631_c32170.
  3-Phospho-D-glycerate <=> 3-Phosphonooxypyruvate. 3-Phospho-D-glycerate + NAD+ <=> 3-Phosphonooxypyruvate + NADH + H+ (R01513, EC 1.1.1.95). Catalysed by D-3-phosphoglycerate dehydrogenase / 2-oxoglutarate reductase: SS05631_b52710, SS05631_b56390, SS05631_c31740.
  L-Serine <=> Pyruvate. L-Serine <=> Pyruvate + Ammonia (R00220, EC 4.3.1.17, 4.3.1.19). Catalysed by L-serine dehydratase: SS05631_c11840; threonine dehydratase: SS05631_b62100, SS05631_c14880, SS05631_c28300, SS05631_c28490, SS05631_c28600.
  L-Serine <=> O-Phospho-L-serine. O-Phospho-L-serine + H2O <=> L-Serine + Orthophosphate (R00582, EC 3.1.3.3). Catalysed by phosphoserine phosphatase: SS05631_c21820.
  O-Phospho-L-serine <=> 3-Phosphonooxypyruvate. O-Phospho-L-serine + 2-Oxoglutarate <=> 3-Phosphonooxypyruvate + L-Glutamate (R04173, EC 2.6.1.52). Catalysed by phosphoserine aminotransferase: SS05631_c31750.
  L-Serine <=> L-Cysteine. L-Serine + Hydrogen sulfide <=> L-Cysteine + H2O (R00891, EC 4.2.1.22). Catalysed by cystathionine beta-synthase: SS05631_a45520, SS05631_b51330.
  L-Serine <=> L-Cystathionine. L-Serine + L-Homocysteine <=> L-Cystathionine + H2O (R01290, EC 4.2.1.22). Catalysed by cystathionine beta-synthase: SS05631_a45520, SS05631_b51330.
  L-Cystathionine <=> L-Homocysteine. L-Cystathionine + H2O <=> L-Homocysteine + Ammonia + Pyruvate (R01286, EC 4.4.1.13). Catalysed by cysteine-S-conjugate beta-lyase: SS05631_c12610.
  L-Homocysteine <=> L-Methionine. 5-Methyltetrahydrofolate + L-Homocysteine <=> Tetrahydrofolate + L-Methionine (R00946, EC 2.1.1.13). Catalysed by 5-methyltetrahydrofolate--homocysteine methyltransferase: SS05631_c19970, SS05631_c20130, SS05631_c33540.
  2-(2'-Methylthio)ethylmalic acid <=> 3-(2'-Methylthio)ethylmalic acid (R08620, EC 4.2.1.170). Catalysed by 3-isopropylmalate/(R)-2-methylmalate dehydratase large subunit: SS05631_c36220.
  2-Oxo-5-methylthiopentanoic acid <=> Homomethionine. 2-Oxo-5-methylthiopentanoic acid + L-Amino acid <=> Homomethionine + 2-Oxo acid (R08622, EC 2.6.1.-). Catalysed by branched-chain amino acid aminotransferase: SS05631_c07030, SS05631_c39830.
  D-Glycerate <=> 2-Phospho-D-glycerate. D-Glycerate + ATP <=> 2-Phospho-D-glycerate + ADP (R08572, EC 2.7.1.165). Catalysed by glycerate 2-kinase: SS05631_b54300, SS05631_c37300.
  2-Phospho-D-glycerate <=> Phosphoenolpyruvate. 2-Phospho-D-glycerate <=> Phosphoenolpyruvate + H2O (R00658, EC 4.2.1.11). Catalysed by enolase 1/2/3: SS05631_c12240.
  2-Phospho-D-glycerate <=> 3-Phospho-D-glycerate (R01518, EC 5.4.2.11). Catalysed by 2,3-bisphosphoglycerate-dependent phosphoglycerate mutase: SS05631_c39200.
  Ammonia <=> Carbamoyl phosphate. ATP + Ammonia + HCO3- <=> ADP + Carbamoyl phosphate + H2O (R00150, EC 2.7.2.2). Catalysed by carbamate kinase: SS05631_b63730.
  Ammonia <=> L-Glutamine. L-Glutamine + H2O <=> L-Glutamate + Ammonia (R00256, EC 3.5.1.2, 6.3.5.5). Catalysed by glutaminase: SS05631_c17960, SS05631_c32610; carbamoyl-phosphate synthase large subunit: SS05631_b59980, SS05631_c17350; carbamoyl-phosphate synthase small subunit: SS05631_c23880; phosphoribosylformylglycinamidine synthase subunit PurQ / glutaminase: SS05631_c17820.
  L-Proline <=> (S)-1-Pyrroline-5-carboxylate. L-Proline + NAD+ <=> (S)-1-Pyrroline-5-carboxylate + NADH + H+ (R01248, EC 1.5.1.2). Catalysed by pyrroline-5-carboxylate reductase: SS05631_b51850, SS05631_c24090.
  L-Proline <=> (S)-1-Pyrroline-5-carboxylate. L-Proline + NADP+ <=> (S)-1-Pyrroline-5-carboxylate + NADPH + H+ (R01251, EC 1.5.1.2). Catalysed by pyrroline-5-carboxylate reductase: SS05631_b51850, SS05631_c24090.
  L-Proline <=> (S)-1-Pyrroline-5-carboxylate. L-Proline + Quinone <=> (S)-1-Pyrroline-5-carboxylate + Hydroquinone (R01253, EC 1.5.5.2). Catalysed by RHH-type transcriptional regulator, proline utilization regulon repressor / proline dehydrogenase / delta 1-pyrroline-5-carboxylate dehydrogenase: SS05631_c00970.
  ATP + Glycerol <=> ADP + sn-Glycerol 3-phosphate (R00847, EC 2.7.1.30). Catalysed by glycerol kinase: SS05631_b52010, SS05631_c24860.
  Links D-Glyceraldehyde and D-Glycerate. D-Glyceraldehyde + NAD+ + H2O <=> D-Glycerate + NADH + H+ (R01752, EC 1.2.1.3). Catalysed by aldehyde dehydrogenase (NAD+): SS05631_a47330, SS05631_b58840, SS05631_b61420, SS05631_c18770, SS05631_c26510, SS05631_c28410.
  CDP-diacylglycerol <=> Phosphatidylserine. CDP-diacylglycerol + L-Serine <=> CMP + Phosphatidylserine (R01800, EC 2.7.8.8). Catalysed by CDP-diacylglycerol---serine O-phosphatidyltransferase: SS05631_c08550.
  Phosphatidylserine <=> Phosphatidylethanolamine. Phosphatidylserine <=> Phosphatidylethanolamine + CO2 (R02055, EC 4.1.1.65). Catalysed by phosphatidylserine decarboxylase: SS05631_c08540.
  Phosphatidate <=> CDP-diacylglycerol. CTP + Phosphatidate <=> Diphosphate + CDP-diacylglycerol (R01799, EC 2.7.7.41). Catalysed by phosphatidate cytidylyltransferase: SS05631_c01250, SS05631_c12830.
  CDP-diacylglycerol <=> Phosphatidylcholine. CDP-diacylglycerol + Choline <=> CMP + Phosphatidylcholine (R05794, EC 2.7.8.24). Catalysed by phosphatidylcholine synthase: SS05631_c14470.
  Phosphatidate <=> 1-Acyl-sn-glycerol 3-phosphate. Phosphatidate + CoA <=> 1-Acyl-sn-glycerol 3-phosphate + Acyl-CoA (R02241, EC 2.3.1.51). Catalysed by 1-acyl-sn-glycerol-3-phosphate acyltransferase: SS05631_c30690.
  1,2-Diacyl-sn-glycerol <=> Phosphatidate. ATP + 1,2-Diacyl-sn-glycerol <=> ADP + Phosphatidate (R02240, EC 2.7.1.107). Catalysed by diacylglycerol kinase (ATP): SS05631_c19050.
  Phosphatidylethanolamine <=> Phosphatidyl-N-methylethanolamine. S-Adenosyl-L-methionine + Phosphatidylethanolamine <=> S-Adenosyl-L-homocysteine + Phosphatidyl-N-methylethanolamine (R02056, EC 2.1.1.17). Catalysed by phosphatidylethanolamine/phosphatidyl-N-methylethanolamine N-methyltransferase: SS05631_c41130.
  Phosphatidyl-N-methylethanolamine <=> Phosphatidyl-N-dimethylethanolamine. S-Adenosyl-L-methionine + Phosphatidyl-N-methylethanolamine <=> S-Adenosyl-L-homocysteine + Phosphatidyl-N-dimethylethanolamine (R03424, EC 2.1.1.71). Catalysed by phosphatidylethanolamine/phosphatidyl-N-methylethanolamine N-methyltransferase: SS05631_c41130.
  Phosphatidyl-N-dimethylethanolamine <=> Phosphatidylcholine. S-Adenosyl-L-methionine + Phosphatidyl-N-dimethylethanolamine <=> S-Adenosyl-L-homocysteine + Phosphatidylcholine (R01320, EC 2.1.1.71). Catalysed by phosphatidylethanolamine/phosphatidyl-N-methylethanolamine N-methyltransferase: SS05631_c41130.
  ADP <=> ATP. ATP + NDP <=> ADP + Nucleoside triphosphate (R00331, EC 2.7.4.6). Catalysed by nucleoside-diphosphate kinase: SS05631_c08950.
  L-Ornithine <=> L-Glutamate 5-semialdehyde. L-Ornithine + 2-Oxoglutarate <=> L-Glutamate 5-semialdehyde + L-Glutamate (R00667, EC 2.6.1.13). Catalysed by ornithine--oxo-acid transaminase: SS05631_c34500.
  L-Glutamate 5-semialdehyde <=> L-Glutamyl 5-phosphate. L-Glutamate 5-semialdehyde + Orthophosphate + NADP+ <=> L-Glutamyl 5-phosphate + NADPH + H+ (R03313, EC 1.2.1.41). Catalysed by glutamate-5-semialdehyde dehydrogenase: SS05631_c35760.
  N-Acetyl-L-glutamate 5-semialdehyde <=> N-Acetyl-L-glutamate 5-phosphate. N-Acetyl-L-glutamate 5-semialdehyde + Orthophosphate + NADP+ <=> N-Acetyl-L-glutamate 5-phosphate + NADPH + H+ (R03443, EC 1.2.1.38). Catalysed by N-acetyl-gamma-glutamyl-phosphate reductase: SS05631_c09870.
  L-Ornithine <=> Putrescine. L-Ornithine <=> Putrescine + CO2 (R00670, EC 4.1.1.17). Catalysed by ornithine decarboxylase: SS05631_c27310.

Name of this pathway: Biosynthesis of secondary metabolites - Sinorhizobium sp. CCBAU 05631
KEGG pathway sino01110
